S-methyl-5-thio-alpha-D-ribose 1-phosphate degradation III in an organism or community that the file does not name
Subsystem of SRR22360841_bin.2 (ParkinsonLab/Chicken_microbiome), a genome-scale metabolic model of an organism or community that the file does not name. It holds 3 reactions and 1 gene.

1. O-acetyl-L-homoserine:methanethiol 3-amino-3-carboxypropyltransferase (rxn00453_c0), EC 2.5.1.49
   MTTL + O-Acetyl-L-homoserine → H+ + Acetate + L-Methionine  (cytosol)
   Genes: k141_4463_2739_1537

2. O-acetyl-L-homoserine:hydrogen sulfide S-(3-amino-3-carboxypropyl)transferase (rxn00952_c0), EC 2.5.1.49
   O-Acetyl-L-homoserine + H2S → Acetate + Homocysteine  (cytosol)
   Genes: k141_4463_2739_1537

3. O3-acetyl-L-serine:thiosulfate 2-amino-2-carboxyethyltransferase (reducing, L-cysteine-forming) (rxn05733_c0), EC 2.5.1.49
   O-Acetyl-L-serine + H2S2O3 + trdrd → H+ + Acetate + L-Cysteine + Sulfite + trdox  (cytosol)
   Genes: k141_4463_2739_1537